Pathway: Biosynthesis of cofactors - Pseudomonas sp. Y39-6 (part 1 of 2)
KEGG pathway psyq01240
Organism: Pseudomonas sp. Y39-6 (Prokaryotes > Bacteria > other Gammaproteobacteria > Pseudomonas)
Projected from a reference pathway through KEGG orthologs, so not all of it need apply to this organism.
Class: Pathway map

[Cobalamin biosynthesis, cobyrinate a,c-diamide => cobalamin (module M00122, complete in this genome)]
1) Cob(II)yrinate a,c diamide => Adenosyl cobyrinate a,c diamide. 2 ATP + 2 Cob(II)yrinate a,c diamide + [Reduced NADPH---hemoprotein reductase] <=> 2 Triphosphate + 2 Adenosyl cobyrinate a,c diamide + [Oxidized NADPH---hemoprotein reductase] (R12184, EC 2.5.1.17). Catalysed by cob(I)alamin adenosyltransferase: HXW90_25100; cob(I)alamin adenosyltransferase: cobO (HXW90_22900).
2) Adenosyl cobyrinate a,c diamide => Adenosyl cobyrinate hexaamide. Adenosyl cobyrinate a,c diamide + 4 L-Glutamine + 4 ATP + 4 H2O <=> Adenosyl cobyrinate hexaamide + 4 L-Glutamate + 4 Orthophosphate + 4 ADP (R05225, EC 6.3.5.10). Catalysed by adenosylcobyric acid synthase: HXW90_22875.
3) Adenosyl cobyrinate hexaamide => Adenosyl cobinamide. ATP + Adenosyl cobyrinate hexaamide + (R)-1-Aminopropan-2-ol <=> ADP + Orthophosphate + Adenosyl cobinamide (R07302, EC 6.3.1.10). Catalysed by cobalamin biosynthesis protein CobC: HXW90_22880; adenosylcobinamide-phosphate synthase: HXW90_22885.
4) Adenosyl cobinamide => Adenosyl cobinamide phosphate. Adenosyl cobinamide + ATP <=> Adenosyl cobinamide phosphate + ADP (R05221, EC 2.7.1.156). Catalysed by adenosylcobinamide kinase / adenosylcobinamide-phosphate guanylyltransferase: cobU (HXW90_22870). Alternatively: Adenosyl cobinamide + GTP <=> Adenosyl cobinamide phosphate + GDP (R06558, EC 2.7.1.156). Catalysed by adenosylcobinamide kinase / adenosylcobinamide-phosphate guanylyltransferase: cobU.
- Alternative to steps 3-4: Adenosyl cobyrinate hexaamide => Adenosyl cobinamide phosphate. Adenosyl cobyrinate hexaamide + D-1-Aminopropan-2-ol O-phosphate + ATP <=> Adenosyl cobinamide phosphate + ADP + Orthophosphate (R06529, EC 6.3.1.10). Catalysed by cobalamin biosynthesis protein CobC: HXW90_22880; adenosylcobinamide-phosphate synthase: HXW90_22885.
5) Adenosyl cobinamide phosphate => Adenosine-GDP-cobinamide. Adenosyl cobinamide phosphate + GTP <=> Adenosine-GDP-cobinamide + Diphosphate (R05222, EC 2.7.7.62). Catalysed by adenosylcobinamide kinase / adenosylcobinamide-phosphate guanylyltransferase: cobU.
6) New starting compound: Dimethylbenzimidazole => N1-(5-Phospho-alpha-D-ribosyl)-5,6-dimethylbenzimidazole. Nicotinate D-ribonucleotide + Dimethylbenzimidazole <=> Nicotinate + N1-(5-Phospho-alpha-D-ribosyl)-5,6-dimethylbenzimidazole + H+ (R04148, EC 2.4.2.21). Catalysed by nicotinate-nucleotide--dimethylbenzimidazole phosphoribosyltransferase: cobT (HXW90_22865).
7) N1-(5-Phospho-alpha-D-ribosyl)-5,6-dimethylbenzimidazole => alpha-Ribazole. N1-(5-Phospho-alpha-D-ribosyl)-5,6-dimethylbenzimidazole + H2O <=> alpha-Ribazole + Orthophosphate (R04594, EC 3.1.3.73). Catalysed by alpha-ribazole phosphatase: HXW90_22860.
8) Adenosine-GDP-cobinamide + alpha-Ribazole => Cobamide coenzyme. Cobamide coenzyme + GMP <=> Adenosine-GDP-cobinamide + alpha-Ribazole (R05223, EC 2.7.8.26). Catalysed by adenosylcobinamide-GDP ribazoletransferase: HXW90_22855.

[Ubiquinone biosynthesis, prokaryotes, chorismate (+ polyprenyl-PP) => ubiquinol (module M00117, complete in this genome)]
1) Chorismate <=> 4-Hydroxybenzoate. 4-Hydroxybenzoate + Pyruvate <=> Chorismate (R01302, EC 4.1.3.40). Catalysed by chorismate lyase: HXW90_30850.
2) 4-Hydroxybenzoate + all-trans-Polyprenyl diphosphate => 4-Hydroxy-3-polyprenylbenzoate. all-trans-Polyprenyl diphosphate + 4-Hydroxybenzoate <=> 4-Hydroxy-3-polyprenylbenzoate + Diphosphate (R05000, EC 2.5.1.39). Catalysed by 4-hydroxybenzoate polyprenyltransferase: ubiA (HXW90_30855).
3) 4-Hydroxy-3-polyprenylbenzoate => 2-Polyprenylphenol. 2-Polyprenylphenol + CO2 <=> 4-Hydroxy-3-polyprenylbenzoate (R04985, EC 4.1.1.98). Catalysed by 4-hydroxy-3-polyprenylbenzoate decarboxylase: ubiD (HXW90_30100); flavin prenyltransferase: HXW90_27830.
4) 2-Polyprenylphenol => 2-Polyprenyl-6-hydroxyphenol. 2-Polyprenylphenol + NADPH + H+ + Oxygen <=> 2-Polyprenyl-6-hydroxyphenol + NADP+ + H2O (R08768, EC 1.14.13.240). Catalysed by 2-polyprenylphenol 6-hydroxylase: HXW90_30010.
5) 2-Polyprenyl-6-hydroxyphenol => 2-Polyprenyl-6-methoxyphenol. 2-Polyprenyl-6-hydroxyphenol + S-Adenosyl-L-methionine <=> 2-Polyprenyl-6-methoxyphenol + S-Adenosyl-L-homocysteine (R08769, EC 2.1.1.222). Catalysed by 2-polyprenyl-6-hydroxyphenyl methylase / 3-demethylubiquinone-9 3-methyltransferase: ubiG (HXW90_08950).
6) 2-Polyprenyl-6-methoxyphenol => 2-Methoxy-6-all-trans-polyprenyl-1,4-benzoquinol. 2-Polyprenyl-6-methoxyphenol + Oxygen <=> 2-Methoxy-6-all-trans-polyprenyl-1,4-benzoquinol + H2O (R12658, EC 1.14.13.-). Catalysed by 2-octaprenyl-6-methoxyphenol hydroxylase: ubiH (HXW90_30015).
7) 2-Methoxy-6-all-trans-polyprenyl-1,4-benzoquinol => 5-Methoxy-2-methyl-3-(all-trans-polyprenyl)benzene-1,4-diol. S-Adenosyl-L-methionine + 2-Methoxy-6-all-trans-polyprenyl-1,4-benzoquinol <=> S-Adenosyl-L-homocysteine + 5-Methoxy-2-methyl-3-(all-trans-polyprenyl)benzene-1,4-diol (R09737, EC 2.1.1.201). Catalysed by demethylmenaquinone methyltransferase / 2-methoxy-6-polyprenyl-1,4-benzoquinol methylase: ubiE (HXW90_01935).
8) 5-Methoxy-2-methyl-3-(all-trans-polyprenyl)benzene-1,4-diol => 3-Demethylubiquinol. 5-Methoxy-2-methyl-3-(all-trans-polyprenyl)benzene-1,4-diol + Reduced acceptor + Oxygen <=> 3-Demethylubiquinol + Acceptor + H2O (R12067, EC 1.14.99.60). Catalysed by 3-demethoxyubiquinol 3-hydroxylase: HXW90_26105, coq7 (HXW90_28465).
9) 3-Demethylubiquinol => Ubiquinol. S-Adenosyl-L-methionine + 3-Demethylubiquinol <=> S-Adenosyl-L-homocysteine + Ubiquinol (R12657, EC 2.1.1.64). Catalysed by 2-polyprenyl-6-hydroxyphenyl methylase / 3-demethylubiquinone-9 3-methyltransferase: ubiG.

[Ubiquinone biosynthesis, O2-independent, prokaryotes, chorismate (+ polyprenyl-PP) => ubiquinol (module M00989, complete in this genome)]
1) Chorismate <=> 4-Hydroxybenzoate. Reaction R01302 (HXW90_30850), as in step 1 of module M00117.
2) 4-Hydroxybenzoate + all-trans-Polyprenyl diphosphate => 4-Hydroxy-3-polyprenylbenzoate. Reaction R05000 (ubiA), as in step 2 of module M00117.
3) 4-Hydroxy-3-polyprenylbenzoate => 2-Polyprenylphenol. Reaction R04985 (ubiD, HXW90_27830), as in step 3 of module M00117.
4) 2-Polyprenylphenol => 2-Polyprenyl-6-hydroxyphenol. 2-Polyprenylphenol + Prephenate + Acceptor <=> 2-Polyprenyl-6-hydroxyphenol + Phenylpyruvate + CO2 + Reduced acceptor (R13439, EC 1.97.1.15). Catalysed by 2-(all-trans-polyprenyl)phenol 6-hydroxylase (prephenate) UbiU: HXW90_17625; 2-(all-trans-polyprenyl)phenol 6-hydroxylase (prephenate) UbiV: HXW90_17620.
5) 2-Polyprenyl-6-hydroxyphenol => 2-Polyprenyl-6-methoxyphenol. Reaction R08769 (ubiG), as in step 5 of module M00117.
6) 2-Polyprenyl-6-methoxyphenol => 2-Methoxy-6-all-trans-polyprenyl-1,4-benzoquinol. 2-Polyprenyl-6-methoxyphenol + Prephenate + Acceptor <=> 2-Methoxy-6-all-trans-polyprenyl-1,4-benzoquinol + Phenylpyruvate + CO2 + Reduced acceptor (R13440, EC 1.97.1.15). Catalysed by 2-(all-trans-polyprenyl)phenol 6-hydroxylase (prephenate) UbiU: HXW90_17625; 2-(all-trans-polyprenyl)phenol 6-hydroxylase (prephenate) UbiV: HXW90_17620.
7) 2-Methoxy-6-all-trans-polyprenyl-1,4-benzoquinol => 5-Methoxy-2-methyl-3-(all-trans-polyprenyl)benzene-1,4-diol. Reaction R09737 (ubiE), as in step 7 of module M00117.
8) 5-Methoxy-2-methyl-3-(all-trans-polyprenyl)benzene-1,4-diol => 3-Demethylubiquinol. 5-Methoxy-2-methyl-3-(all-trans-polyprenyl)benzene-1,4-diol + Prephenate + Acceptor <=> 3-Demethylubiquinol + Phenylpyruvate + CO2 + Reduced acceptor (R13441, EC 1.97.1.15). Catalysed by 2-(all-trans-polyprenyl)phenol 6-hydroxylase (prephenate) UbiU: HXW90_17625; 2-(all-trans-polyprenyl)phenol 6-hydroxylase (prephenate) UbiV: HXW90_17620.
9) 3-Demethylubiquinol => Ubiquinol. Reaction R12657 (ubiG), as in step 9 of module M00117.

[Tetrahydrofolate biosynthesis, GTP => THF (module M00126, complete in this genome)]
1) GTP => Formamidopyrimidine nucleoside triphosphate. GTP + H2O <=> Formamidopyrimidine nucleoside triphosphate (R00428, EC 3.5.4.16). Catalysed by GTP cyclohydrolase IA: folE (HXW90_22180), folE (HXW90_26285); GTP cyclohydrolase IB: HXW90_31130.
2) Formamidopyrimidine nucleoside triphosphate => 2,5-Diaminopyrimidine nucleoside triphosphate. Formamidopyrimidine nucleoside triphosphate + H2O <=> 2,5-Diaminopyrimidine nucleoside triphosphate + Formate (R05046, EC 3.5.4.16). Catalysed by GTP cyclohydrolase IA: folE; GTP cyclohydrolase IB: HXW90_31130.
3) 2,5-Diaminopyrimidine nucleoside triphosphate <=> 2,5-Diamino-6-(5'-triphosphoryl-3',4'-trihydroxy-2'-oxopentyl)-amino-4-oxopyrimidine (R05048, EC 3.5.4.16). Catalysed by GTP cyclohydrolase IA: folE; GTP cyclohydrolase IB: HXW90_31130.
4) 2,5-Diamino-6-(5'-triphosphoryl-3',4'-trihydroxy-2'-oxopentyl)-amino-4-oxopyrimidine => 7,8-Dihydroneopterin 3'-triphosphate. 7,8-Dihydroneopterin 3'-triphosphate + H2O <=> 2,5-Diamino-6-(5'-triphosphoryl-3',4'-trihydroxy-2'-oxopentyl)-amino-4-oxopyrimidine (R04639, EC 3.5.4.16). Catalysed by GTP cyclohydrolase IA: folE; GTP cyclohydrolase IB: HXW90_31130.
5) 7,8-Dihydroneopterin 3'-triphosphate => Dihydroneopterin phosphate. Reaction R04638. No gene is listed for this step.
6) Dihydroneopterin phosphate => 7,8-Dihydroneopterin. Reaction R04621. No gene is listed for this step.
- Alternative to steps 5-6: 7,8-Dihydroneopterin 3'-triphosphate => 7,8-Dihydroneopterin. 7,8-Dihydroneopterin 3'-triphosphate + 3 H2O <=> 7,8-Dihydroneopterin + 3 Orthophosphate (R04620, EC 3.1.3.1). Catalysed by alkaline phosphatase D: family.
7) 7,8-Dihydroneopterin => 6-(Hydroxymethyl)-7,8-dihydropterin. 7,8-Dihydroneopterin <=> Glycolaldehyde + 6-(Hydroxymethyl)-7,8-dihydropterin (R03504, EC 4.1.2.25). Catalysed by 7,8-dihydroneopterin aldolase/epimerase/oxygenase: folB (HXW90_28630).
8) 6-(Hydroxymethyl)-7,8-dihydropterin => 6-Hydroxymethyl-7,8-dihydropterin diphosphate. ATP + 6-(Hydroxymethyl)-7,8-dihydropterin <=> AMP + 6-Hydroxymethyl-7,8-dihydropterin diphosphate (R03503, EC 2.7.6.3). Catalysed by 2-amino-4-hydroxy-6-hydroxymethyldihydropteridine diphosphokinase: folK (HXW90_26730), folK (HXW90_28625).
9) From the product of step 7: 6-(Hydroxymethyl)-7,8-dihydropterin => Dihydropteroate. 6-(Hydroxymethyl)-7,8-dihydropterin + 4-Aminobenzoate <=> Dihydropteroate + H2O (R03066, EC 2.5.1.15). Catalysed by dihydropteroate synthase: folP (HXW90_26835).
10) From the product of step 8: 6-Hydroxymethyl-7,8-dihydropterin diphosphate => Dihydropteroate. 6-Hydroxymethyl-7,8-dihydropterin diphosphate + 4-Aminobenzoate <=> Diphosphate + Dihydropteroate (R03067, EC 2.5.1.15). Catalysed by dihydropteroate synthase: folP.
11) Dihydropteroate => Dihydrofolate. ATP + Dihydropteroate + L-Glutamate <=> ADP + Orthophosphate + Dihydrofolate (R02237, EC 6.3.2.12, 6.3.2.17). Catalysed by dihydrofolate synthase / folylpolyglutamate synthase: folC (HXW90_21210).
12) Dihydrofolate <=> Tetrahydrofolate. Tetrahydrofolate + NAD+ <=> Dihydrofolate + NADH + H+ (R00936, EC 1.5.1.3). Catalysed by dihydrofolate reductase: HXW90_29650. Alternatively: Tetrahydrofolate + NADP+ <=> Dihydrofolate + NADPH + H+ (R00939, EC 1.5.1.3). Catalysed by dihydrofolate reductase: HXW90_29650.

[Pyridoxal phosphate biosynthesis, erythrose-4P => pyridoxal-P (module M00124, complete in this genome)]
1) D-Erythrose 4-phosphate <=> 4-Phospho-D-erythronate. D-Erythrose 4-phosphate + NAD+ + H2O <=> 4-Phospho-D-erythronate + NADH + H+ (R01825, EC 1.2.1.72). Catalysed by D-erythrose 4-phosphate dehydrogenase: epd (HXW90_29190).
2) 4-Phospho-D-erythronate <=> 2-Oxo-3-hydroxy-4-phosphobutanoate. 4-Phospho-D-erythronate + NAD+ <=> 2-Oxo-3-hydroxy-4-phosphobutanoate + NADH + H+ (R04210, EC 1.1.1.290). Catalysed by erythronate-4-phosphate dehydrogenase: pdxB (HXW90_08340).
3) 2-Oxo-3-hydroxy-4-phosphobutanoate <=> O-Phospho-4-hydroxy-L-threonine. O-Phospho-4-hydroxy-L-threonine + 2-Oxoglutarate <=> 2-Oxo-3-hydroxy-4-phosphobutanoate + L-Glutamate (R05085, EC 2.6.1.52). Catalysed by phosphoserine aminotransferase: serC (HXW90_08970).
4) O-Phospho-4-hydroxy-L-threonine => 2-Amino-3-oxo-4-phosphonooxybutyrate. O-Phospho-4-hydroxy-L-threonine + NAD+ <=> 2-Amino-3-oxo-4-phosphonooxybutyrate + NADH + H+ (R05681, EC 1.1.1.262). Catalysed by 4-hydroxythreonine-4-phosphate dehydrogenase: pdxA (HXW90_28580).
5) 2-Amino-3-oxo-4-phosphonooxybutyrate => 3-Amino-2-oxopropyl phosphate. 2-Amino-3-oxo-4-phosphonooxybutyrate <=> 3-Amino-2-oxopropyl phosphate + CO2 (R07406, EC 1.1.1.262). Catalysed by 4-hydroxythreonine-4-phosphate dehydrogenase: pdxA.
6) 3-Amino-2-oxopropyl phosphate => Pyridoxine phosphate. 3-Amino-2-oxopropyl phosphate + 1-Deoxy-D-xylulose 5-phosphate <=> Pyridoxine phosphate + Orthophosphate + 2 H2O (R05838, EC 2.6.99.2). Catalysed by pyridoxine 5-phosphate synthase: pdxJ (HXW90_06050).
7) Pyridoxine phosphate => Pyridoxal phosphate. Pyridoxine phosphate + Oxygen <=> Hydrogen peroxide + Pyridoxal phosphate (R00278, EC 1.4.3.5). Catalysed by pyridoxamine 5'-phosphate oxidase: pdxH (HXW90_07320), pdxH (HXW90_17640).

[Pyrimidine ribonucleotide biosynthesis, UMP => UDP/UTP,CDP/CTP (module M00052, complete in this genome)]
1) UMP <=> UDP. ATP + UMP <=> ADP + UDP (R00158, EC 2.7.4.22). Catalysed by uridylate kinase: pyrH (HXW90_07070).
2) UDP <=> UTP. ATP + UDP <=> ADP + UTP (R00156, EC 2.7.4.6). Catalysed by nucleoside-diphosphate kinase: ndk (HXW90_25855).
3) UTP => CTP. ATP + UTP + Ammonia <=> ADP + Orthophosphate + CTP (R00571, EC 6.3.4.2). Catalysed by CTP synthase: HXW90_07150. Alternatively: ATP + UTP + L-Glutamine + H2O <=> ADP + Orthophosphate + CTP + L-Glutamate (R00573, EC 6.3.4.2). Catalysed by CTP synthase: HXW90_07150.
4) CTP <=> CDP. ATP + CDP <=> ADP + CTP (R00570, EC 2.7.4.6). Catalysed by nucleoside-diphosphate kinase: ndk.

[NAD biosynthesis, aspartate => quinolinate => NAD (module M00115, complete in this genome)]
1) L-Aspartate => Iminoaspartate. L-Aspartate + Oxygen <=> Iminoaspartate + Hydrogen peroxide (R00481, EC 1.4.3.16). Catalysed by L-aspartate oxidase: nadB (HXW90_07925).
2) Iminoaspartate => Quinolinate. Quinolinate + 2 H2O + Orthophosphate <=> Iminoaspartate + Glycerone phosphate (R04292, EC 2.5.1.72). Catalysed by quinolinate synthase: nadA (HXW90_24955).
3) Quinolinate => Nicotinate D-ribonucleotide. Nicotinate D-ribonucleotide + Diphosphate + CO2 <=> Quinolinate + 5-Phospho-alpha-D-ribose 1-diphosphate (R03348, EC 2.4.2.19). Catalysed by nicotinate-nucleotide pyrophosphorylase (carboxylating): HXW90_04595.
4) Nicotinate D-ribonucleotide => Deamino-NAD+. ATP + Nicotinate D-ribonucleotide <=> Diphosphate + Deamino-NAD+ (R03005, EC 2.7.7.18). Catalysed by nicotinate-nucleotide adenylyltransferase: nadD (HXW90_27770).
5) Deamino-NAD+ => NAD+. ATP + Deamino-NAD+ + Ammonia <=> AMP + Diphosphate + NAD+ (R00189, EC 6.3.1.5). Catalysed by NAD+ synthase: nadE (HXW90_02705).

[Coenzyme A biosynthesis, pantothenate => CoA (module M00120, complete in this genome)]
1) Pantothenate => D-4'-Phosphopantothenate. ATP + Pantothenate <=> ADP + D-4'-Phosphopantothenate (R03018, EC 2.7.1.33). Catalysed by type III pantothenate kinase: HXW90_28400.
2) D-4'-Phosphopantothenate => (R)-4'-Phosphopantothenoyl-L-cysteine. CTP + D-4'-Phosphopantothenate + L-Cysteine <=> CMP + Diphosphate + (R)-4'-Phosphopantothenoyl-L-cysteine (R04231, EC 6.3.2.5). Catalysed by phosphopantothenoylcysteine decarboxylase / phosphopantothenate---cysteine ligase: coaBC (HXW90_30550).
3) (R)-4'-Phosphopantothenoyl-L-cysteine => Pantetheine 4'-phosphate. (R)-4'-Phosphopantothenoyl-L-cysteine <=> Pantetheine 4'-phosphate + CO2 (R03269, EC 4.1.1.36). Catalysed by phosphopantothenoylcysteine decarboxylase / phosphopantothenate---cysteine ligase: coaBC.
4) Pantetheine 4'-phosphate => Dephospho-CoA. ATP + Pantetheine 4'-phosphate <=> Diphosphate + Dephospho-CoA (R03035, EC 2.7.7.3). Catalysed by pantetheine-phosphate adenylyltransferase: coaD (HXW90_29600).
5) Dephospho-CoA => CoA. ATP + Dephospho-CoA <=> ADP + CoA (R00130, EC 2.7.1.24). Catalysed by dephospho-CoA kinase: HXW90_04560.

[Biotin biosynthesis, pimeloyl-ACP/CoA => biotin (module M00123, complete in this genome)]
1) Pimeloyl-[acyl-carrier protein] => 8-Amino-7-oxononanoate. Pimeloyl-[acyl-carrier protein] + L-Alanine <=> 8-Amino-7-oxononanoate + Acyl-carrier protein + CO2 (R10124, EC 2.3.1.47). Catalysed by 8-amino-7-oxononanoate synthase: bioF (HXW90_28775).
2) New starting compound: Pimeloyl-CoA => 8-Amino-7-oxononanoate. Pimeloyl-CoA + L-Alanine <=> 8-Amino-7-oxononanoate + CoA + CO2 (R03210, EC 2.3.1.47). Catalysed by 8-amino-7-oxononanoate synthase: bioF.
3) 8-Amino-7-oxononanoate => 7,8-Diaminononanoate. S-Adenosyl-L-methionine + 8-Amino-7-oxononanoate <=> S-Adenosyl-4-methylthio-2-oxobutanoate + 7,8-Diaminononanoate (R03231, EC 2.6.1.62). Catalysed by adenosylmethionine---8-amino-7-oxononanoate aminotransferase: HXW90_29290.
4) 7,8-Diaminononanoate => Dethiobiotin. ATP + 7,8-Diaminononanoate + CO2 <=> ADP + Orthophosphate + Dethiobiotin (R03182, EC 6.3.3.3). Catalysed by dethiobiotin synthetase: bioD (HXW90_28760).
5) Dethiobiotin => Biotin. Dethiobiotin + Sulfur donor + 2 S-Adenosyl-L-methionine + 2 e- + 2 H+ <=> Biotin + 2 L-Methionine + 2 5'-Deoxyadenosine (R01078, EC 2.8.1.6). Catalysed by biotin synthase: bioB (HXW90_28780).

[Molybdenum cofactor biosynthesis, GTP => molybdenum cofactor (module M00880, complete in this genome)]
1) GTP => (8S)-3',8-Cyclo-7,8-dihydroguanosine 5'-triphosphate. GTP + S-Adenosyl-L-methionine + Reduced acceptor <=> (8S)-3',8-Cyclo-7,8-dihydroguanosine 5'-triphosphate + 5'-Deoxyadenosine + L-Methionine + Acceptor (R09394, EC 4.1.99.22). Catalysed by GTP 3',8-cyclase: moaA (HXW90_17940), HXW90_23980.
2) (8S)-3',8-Cyclo-7,8-dihydroguanosine 5'-triphosphate => Precursor Z. (8S)-3',8-Cyclo-7,8-dihydroguanosine 5'-triphosphate + H2O <=> Precursor Z + Diphosphate (R11372, EC 4.6.1.17). Catalysed by cyclic pyranopterin monophosphate synthase: moaC (HXW90_05565).
3) Precursor Z => Molybdopterin. Precursor Z + 2 Thiocarboxy-[sulfur-carrier protein] <=> Molybdopterin + 2 Sulfur-carrier protein (R09395, EC 2.8.1.12). Catalysed by molybdopterin synthase catalytic subunit: moaE (HXW90_05575).
4) Molybdopterin => Adenylated molybdopterin. ATP + Molybdopterin <=> Diphosphate + Adenylated molybdopterin (R09726, EC 2.7.7.75). Catalysed by molybdopterin adenylyltransferase: moaB (HXW90_09480), moaB (HXW90_17635).
5) Adenylated molybdopterin => Molybdoenzyme molybdenum cofactor. Adenylated molybdopterin + Molybdate <=> Molybdoenzyme molybdenum cofactor + AMP + H2O (R09735, EC 2.10.1.1). Catalysed by molybdopterin molybdotransferase: HXW90_09485, HXW90_17630.

[Adenine ribonucleotide biosynthesis, IMP => ADP,ATP (module M00049, complete in this genome)]
1) IMP => N6-(1,2-Dicarboxyethyl)-AMP. GTP + IMP + L-Aspartate <=> GDP + Orthophosphate + N6-(1,2-Dicarboxyethyl)-AMP (R01135, EC 6.3.4.4). Catalysed by adenylosuccinate synthase: HXW90_02580.
2) N6-(1,2-Dicarboxyethyl)-AMP => AMP. N6-(1,2-Dicarboxyethyl)-AMP <=> Fumarate + AMP (R01083, EC 4.3.2.2). Catalysed by adenylosuccinate lyase: purB (HXW90_18850).
3) AMP => ADP. ATP + AMP <=> 2 ADP (R00127, EC 2.7.4.3). Catalysed by adenylate kinase: adk (HXW90_06900).
4) ADP => ATP. ATP + NDP <=> ADP + Nucleoside triphosphate (R00331, EC 2.7.4.6). Catalysed by nucleoside-diphosphate kinase: ndk.

[Lipoic acid biosynthesis, plants and bacteria, octanoyl-ACP => dihydrolipoyl-E2/H (module M00881, complete in this genome)]
1) Octanoyl-[acp] => [Lipoyl-carrier protein E2]-N6-octanoyl-L-lysine. Octanoyl-[acp] + Lipoyl-carrier protein E2 <=> [Lipoyl-carrier protein E2]-N6-octanoyl-L-lysine + Acyl-carrier protein (R12427, EC 2.3.1.181). Catalysed by lipoyl(octanoyl) transferase: lipB (HXW90_27725).
2) [Lipoyl-carrier protein E2]-N6-octanoyl-L-lysine => Enzyme N6-(dihydrolipoyl)lysine. [Lipoyl-carrier protein E2]-N6-octanoyl-L-lysine + [Fe-S] cluster scaffold protein carrying a [4Fe-4S]2+ cluster + 2 S-Adenosyl-L-methionine + 2 Reduced [2Fe-2S] ferredoxin + 8 H+ <=> Enzyme N6-(dihydrolipoyl)lysine + [Fe-S] cluster scaffold protein + 2 Hydrogen sulfide + 4 Fe2+ + 2 L-Methionine + 2 5'-Deoxyadenosine + 2 Oxidized [2Fe-2S] ferredoxin (R12423, EC 2.8.1.8). Catalysed by lipoyl synthase: lipA (HXW90_27720).
3) From the substrate of step 1: Octanoyl-[acp] => [Glycine cleavage system H]-N6-octanoyl-L-lysine. Octanoyl-[acp] + Glycine cleavage system H <=> [Glycine cleavage system H]-N6-octanoyl-L-lysine + Acyl-carrier protein (R12428, EC 2.3.1.181). Catalysed by lipoyl(octanoyl) transferase: lipB.
4) [Glycine cleavage system H]-N6-octanoyl-L-lysine => Dihydrolipoylprotein. [Glycine cleavage system H]-N6-octanoyl-L-lysine + [Fe-S] cluster scaffold protein carrying a [4Fe-4S]2+ cluster + 2 S-Adenosyl-L-methionine + 2 Reduced [2Fe-2S] ferredoxin + 8 H+ <=> Dihydrolipoylprotein + [Fe-S] cluster scaffold protein + 2 Hydrogen sulfide + 4 Fe2+ + 2 L-Methionine + 2 5'-Deoxyadenosine + 2 Oxidized [2Fe-2S] ferredoxin (R12424, EC 2.8.1.8). Catalysed by lipoyl synthase: lipA.

[Glutathione biosynthesis, glutamate => glutathione (module M00118, complete in this genome)]
1) L-Glutamate => gamma-L-Glutamyl-L-cysteine. ATP + L-Glutamate + L-Cysteine <=> ADP + Orthophosphate + gamma-L-Glutamyl-L-cysteine (R00894, EC 6.3.2.2). Catalysed by glutamate---cysteine ligase: HXW90_01190.
2) gamma-L-Glutamyl-L-cysteine => Glutathione. ATP + gamma-L-Glutamyl-L-cysteine + Glycine <=> ADP + Orthophosphate + Glutathione (R00497, EC 6.3.2.3). Catalysed by glutathione synthase: gshB (HXW90_29415).

[Cobalamin biosynthesis, aerobic, uroporphyrinogen III => precorrin 2 => cobyrinate a,c-diamide (module M00925, partly present)]
1) Uroporphyrinogen III => Precorrin 2. 2 S-Adenosyl-L-methionine + Uroporphyrinogen III <=> 2 S-Adenosyl-L-homocysteine + Precorrin 2 (R03194, EC 2.1.1.107). Catalysed by uroporphyrin-III C-methyltransferase / precorrin-2 dehydrogenase / sirohydrochlorin ferrochelatase: cobA (HXW90_18765); uroporphyrin-III C-methyltransferase: cobA (HXW90_18155), cobA (HXW90_23560).
2) Precorrin 2 => Precorrin 3A. S-Adenosyl-L-methionine + Precorrin 2 <=> S-Adenosyl-L-homocysteine + Precorrin 3A + H+ (R03948, EC 2.1.1.130). Catalysed by precorrin-2/cobalt-factor-2 C20-methyltransferase: HXW90_02960.
3) Precorrin 3A => Precorrin 3B. Precorrin 3A + Oxygen + NADH + H+ <=> Precorrin 3B + NAD+ + H2O (R05217, EC 1.14.13.83). Catalysed by precorrin-3B synthase: cobG (HXW90_02950).
4) Precorrin 3B => Precorrin 4. S-Adenosyl-L-methionine + Precorrin 3B <=> S-Adenosyl-L-homocysteine + Precorrin 4 (R05180, EC 2.1.1.131). Catalysed by cobalt-precorrin 5A hydrolase / cobalt-factor III methyltransferase / precorrin-3B C17-methyltransferase: cobJ (HXW90_02965).
5) Precorrin 4 => Precorrin 5. S-Adenosyl-L-methionine + Precorrin 4 <=> S-Adenosyl-L-homocysteine + Precorrin 5 (R05181, EC 2.1.1.133). Catalysed by precorrin-4/cobalt-precorrin-4 C11-methyltransferase: cobM (HXW90_17470).
6) Precorrin 5 => Precorrin 6X. Precorrin 6X + Acetate + S-Adenosyl-L-homocysteine <=> Precorrin 5 + S-Adenosyl-L-methionine + H2O (R05219, EC 2.1.1.152). Catalysed by precorrin-6A synthase: HXW90_18255.
7) Precorrin 6X => Precorrin 6Y. Precorrin 6Y + NADP+ <=> Precorrin 6X + NADPH + H+ (R05150, EC 1.3.1.54). Catalysed by precorrin-6A/cobalt-precorrin-6A reductase: HXW90_02940.
8) Precorrin 6Y => Precorrin 8X. 2 S-Adenosyl-L-methionine + Precorrin 6Y <=> 2 S-Adenosyl-L-homocysteine + Precorrin 8X + CO2 (R05149, EC 2.1.1.132). Catalysed by precorrin-6B C5,15-methyltransferase / cobalt-precorrin-6B C5,C15-methyltransferase: cbiE (HXW90_02945).
9) Precorrin 8X <=> Hydrogenobyrinate (R05177, EC 5.4.99.61). Catalysed by precorrin-8X/cobalt-precorrin-8 methylmutase: HXW90_02955.
10) Hydrogenobyrinate => Hydrogenobyrinate a,c diamide. Hydrogenobyrinate + 2 L-Glutamine + 2 ATP + 2 H2O <=> Hydrogenobyrinate a,c diamide + 2 Orthophosphate + 2 L-Glutamate + 2 ADP (R05224, EC 6.3.5.9). Catalysed by cobyrinic acid a,c-diamide synthase: HXW90_22895.
11) Hydrogenobyrinate a,c diamide => Cob(II)yrinate a,c diamide. Hydrogenobyrinate a,c diamide + Cobalt ion + ATP + H2O <=> Cob(II)yrinate a,c diamide + Orthophosphate + ADP + H+ (R05227, EC 6.6.1.2). Catalysed by cobaltochelatase CobN: cobN (HXW90_17445).

[Cobalamin biosynthesis, anaerobic, uroporphyrinogen III => sirohydrochlorin => cobyrinate a,c-diamide (module M00924, partly present)]
1) Uroporphyrinogen III => Precorrin 2. Reaction R03194 (cobA), as in step 1 of module M00925.
2) Precorrin 2 => Sirohydrochlorin. Precorrin 2 + NAD+ <=> Sirohydrochlorin + NADH + H+ (R03947, EC 1.3.1.76). Catalysed by uroporphyrin-III C-methyltransferase / precorrin-2 dehydrogenase / sirohydrochlorin ferrochelatase: cobA.
3) Sirohydrochlorin => Cobalt-sirohydrochlorin. Reaction R05807. No gene is listed for this step.
4) Cobalt-sirohydrochlorin => Cobalt-factor III. Cobalt-sirohydrochlorin + S-Adenosyl-L-methionine <=> Cobalt-factor III + S-Adenosyl-L-homocysteine (R05808, EC 2.1.1.151). Catalysed by precorrin-2/cobalt-factor-2 C20-methyltransferase: HXW90_02960.
5) Cobalt-factor III => Cobalt-precorrin 4. S-Adenosyl-L-methionine + Cobalt-factor III + Reduced acceptor <=> S-Adenosyl-L-homocysteine + Cobalt-precorrin 4 + Acceptor (R11580, EC 2.1.1.272). Catalysed by cobalt-precorrin 5A hydrolase / cobalt-factor III methyltransferase / precorrin-3B C17-methyltransferase: cobJ.
6) Cobalt-precorrin 4 => Cobalt-precorrin 5A. Cobalt-precorrin 4 + S-Adenosyl-L-methionine <=> Cobalt-precorrin 5A + S-Adenosyl-L-homocysteine (R05810, EC 2.1.1.271). Catalysed by precorrin-4/cobalt-precorrin-4 C11-methyltransferase: cobM.
7) Cobalt-precorrin 5A => Cobalt-precorrin 5B. Cobalt-precorrin 5A + H2O <=> Cobalt-precorrin 5B + Acetaldehyde (R07772, EC 3.7.1.12). Catalysed by cobalt-precorrin 5A hydrolase: HXW90_17465; cobalt-precorrin 5A hydrolase / cobalt-factor III methyltransferase / precorrin-3B C17-methyltransferase: cobJ.
8) Cobalt-precorrin 5B => Cobalt-precorrin 6. Reaction R07773. No gene is listed for this step.
